blankName (saracardoso/Metabolic_Models): Pentose phosphate pathway
Organism: Homo sapiens
29 reactions and 29 genes.

1. MAR04351, EC 5.3.1.6
   ribose-5-phosphate <=> ribulose-5-phosphate  (endoplasmic reticulum)
   Genes: RPIA
   Evidence: PMID 14690456, 14988808, 15234337, 2843500

2. MAR04354, EC 5.4.2.2, 5.4.2.7
   ribose-1-phosphate <=> ribose-5-phosphate  (cytosol)
   Genes: PGM1 or PGM2
   Evidence: PMID 14953458, 3023765, 5769188, 8050998

3. MAR04052, EC 2.7.6.1
   ATP + ribose-5-phosphate => AMP + H+ + PRPP  (cytosol)
   Genes: PRPS2 or PRPS1 or PRPS1L1
   Evidence: PMID 11101685, 7572345

4. MAR04350, EC 2.7.1.15
   ADP + H+ + ribose-5-phosphate <=> ATP + ribose  (cytosol)
   Genes: BABAM2 or RBKS
   Evidence: PMID 13295274, 17618002

5. MAR04841, EC 1.2.1.5
   H+ + NADH + ribose <=> NAD+ + ribitol  (cytosol)
   Genes: ALDH3B1 or ALDH3A1 or ALDH3B2 or ALDH1A3
   Evidence: PMID 15234337

6. MAR04352, EC 5.3.1.6
   ribose-5-phosphate <=> ribulose-5-phosphate  (cytosol)
   Genes: RPIA
   Evidence: PMID 14690456, 14988808, 15234337, 2843500

7. Ribulose 5-Phosphate 3-Epimerase (MAR08992), EC 5.1.3.1
   2 ribulose-5-phosphate <=> 2 D-xylulose-5-phosphate  (cytosol)
   Genes: RPE
   Evidence: PMID 4382012, 13575411

8. MAR04404, EC 2.2.1.1
   D-xylulose-5-phosphate + erythrose-4-phosphate <=> fructose-6-phosphate + GAP  (cytosol)
   Genes: TKTL1 or TKTL2 or TKT
   Evidence: PMID 234468, 2495942, 2843500, 3089282, 5141430, 7115375, 7154948, 9924800

9. MAR04565, EC 2.2.1.2
   GAP + sedoheptulose-7-phosphate <=> erythrose-4-phosphate + fructose-6-phosphate  (cytosol)
   Genes: TALDO1
   Evidence: PMID 8549825

10. MAR04398, EC 4.1.2.4
   2-deoxy-D-ribose-5-phosphate <=> acetaldehyde + GAP  (cytosol)
   Genes: DERA
   Evidence: PMID 4989681, 9226884

11. MAR04501, EC 2.2.1.1
   D-xylulose-5-phosphate + ribose-5-phosphate <=> GAP + sedoheptulose-7-phosphate  (cytosol)
   Genes: TKTL1 or TKTL2 or TKT
   Evidence: PMID 13385248, 2495942

12. MAR04567, EC 2.7.1.11
   ADP + H+ + sedoheptulose-1,7-bisphosphate <=> ATP + sedoheptulose-7-phosphate  (cytosol)
   Genes: PFKP or PFKL or PFKM
   Evidence: PMID 4084320, 4272358

13. MAR04477, EC 5.1.3.1
   D-xylulose-5-phosphate => ribulose-5-phosphate  (cytosol)
   Genes: RPE or RPEL1
   Evidence: PMID 15234337, 234468, 2843500 Closed in the default model.

14. MAR04568, EC 2.7.1.11
   H+ + sedoheptulose-1,7-bisphosphate + UDP => sedoheptulose-7-phosphate + UTP  (cytosol)
   Genes: PFKP or PFKL or PFKM
   Evidence: PMID 11945275 Closed in the default model.

15. MAR04710, EC 5.4.2.7
   2-deoxy-D-ribose-1-phosphate <=> 2-deoxy-D-ribose-5-phosphate  (cytosol)
   Genes: PGM2 or ST20
   Evidence: PMID 3023765

16. MAR08074, EC 2.7.1.15
   ATP + deoxyribose => 2-deoxy-D-ribose-5-phosphate + ADP + H+  (cytosol)
   Genes: BABAM2 or RBKS Closed in the default model.

17. L-Arabinitol 4-Dehydrogenase (MAR09992), EC 3.1.1.4
   NAD+ + D-Arabitol <=> H+ + L-xylulose + NADH  (cytosol)
   Evidence: PMID 16435225

18. Hydrolysis of Glycylphenylalanine (MAR11413)
   H2O + Glycyl-Phenylalanine => glycine + phenylalanine  (cytosol) Closed in the default model.

19. MAR04304, EC 1.1.1.49
   glucose-6-phosphate + NADP+ => glucono-1,5-lactone-6-phosphate + H+ + NADPH  (endoplasmic reticulum)
   Genes: G6PD
   Evidence: PMID 15774558, 16756494, 2753047, 4169027

20. MAR04623, EC 3.1.1.31
   glucono-1,5-lactone-6-phosphate + H2O => 6-phospho-D-gluconate + H+  (endoplasmic reticulum)
   Genes: H6PD or PGLS
   Evidence: PMID 3858849, 3932573, 6852020, 971315 Closed in the default model.

21. MAR04473, EC 1.1.1.44
   6-phospho-D-gluconate + NADP+ => CO2 + NADPH + ribulose-5-phosphate  (endoplasmic reticulum)
   Genes: PGD
   Evidence: PMID 12398160, 1504088, 15558954, 16756494, 2753047, 3943305, 6212636, 7194116, 7225115, 7623792 Closed in the default model.

22. MAR08653, EC 3.1.1.31
   glucono-1,5-lactone-6-phosphate + H+ + NADH <=> glucose-6-phosphate + NAD+  (endoplasmic reticulum)
   Genes: H6PD or PGLS

23. MAR04306, EC 1.1.1.49
   glucono-1,5-lactone-6-phosphate + H+ + NADPH <=> glucose-6-phosphate + NADP+  (cytosol)
   Genes: G6PD
   Evidence: PMID 15774558, 16756494, 2753047, 4169027

24. Glucose 6-Phosphate Dehydrogenase (MAR08971)
   3 glucose-6-phosphate + 3 NADP+ => 3 glucono-1,5-lactone-6-phosphate + 3 H+ + 3 NADPH  (cytosol)
   Genes: G6PD
   Evidence: PMID 4382012, 13575411

25. MAR04625, EC 3.1.1.31
   glucono-1,5-lactone-6-phosphate + H2O => 6-phospho-D-gluconate + H+  (cytosol)
   Genes: H6PD or PGLS
   Evidence: PMID 3858849, 3932573, 6852020, 971315 Closed in the default model.

26. MAR04474, EC 1.1.1.44
   6-phospho-D-gluconate + NADP+ => CO2 + NADPH + ribulose-5-phosphate  (cytosol)
   Genes: PGD
   Evidence: PMID 12398160, 1504088, 15558954, 16756494, 2753047, 3943305, 6212636, 7194116, 7225115, 7623792 Closed in the default model.

27. MAR04476, EC 2.3.1.57
   6-phospho-D-gluconate + ADP + H+ <=> ATP + D-gluconic acid  (cytosol)
   Genes: SAT1 or SAT2
   Evidence: PMID 10978316

28. Phosphogluconate Dehydrogenase (MAR08973), EC 1.1.1.44
   3 6-phospho-D-gluconate + 3 NADP+ => 3 CO2 + 3 NADPH + 3 ribulose-5-phosphate  (cytosol)
   Genes: PGD
   Evidence: PMID 4382012, 13575411 Closed in the default model.

29. 6-Phosphogluconolactonase (MAR08985), EC 3.1.1.31
   3 glucono-1,5-lactone-6-phosphate + 3 H2O => 3 6-phospho-D-gluconate + 3 H+  (cytosol)
   Genes: PGLS
   Evidence: PMID 4382012, 13575411